One subsystem of HB (cumbof/muODE), a genome-scale metabolic model of an organism or community that the file does not name: 5 reactions and 1 gene.

reaction | equation | compartment | EC | gene rule | PMID
alpha-D-Glucose 1-phosphate 1,6-phosphomutase | Glucose-1-phosphate ⇌ D-glucose-6-phosphate | cytosol | 5.4.2.2 | DS996848_1_50 | -
D-Ribose 1,5-phosphomutase | Ribose 1-phosphate ⇌ ribose-5-phosphate | cytosol | 5.4.2.2 | DS996848_1_50 | -
alpha-D-Hexose 1-phosphate 1,6-phosphomutase | alpha-D-Hexose 1-phosphate ⇌ alpha-D-Hexose 6-phosphate | cytosol | 5.4.2.2 | DS996848_1_50 | -
alpha-D-glucose 1,6-phosphomutase | Glucose-1-phosphate ⇌ beta-D-Glucose 6-phosphate | cytosol | 5.4.2.2 | DS996848_1_50 | -
D-Ribose 1,5-phosphomutase | Ribose 1-phosphate ⇌ alpha-D-Ribose 5-phosphate | cytosol | 5.4.2.2 | DS996848_1_50 | -

Subsystem: UDP-alpha-D-glucose biosynthesis I